Pathway: Aminoacyl-tRNA biosynthesis - Bacillus cereus FT9
KEGG pathway bcef00970
Organism: Bacillus cereus FT9 (Prokaryotes > Bacteria > Bacilli > Bacillus)
Genes are placed on KEGG's reference pathway by orthology. The organism may not use every step.
Class: Genetic Information Processing > Translation

Reactions
  L-Tyrosine => L-Tyrosyl-tRNA(Tyr). ATP + L-Tyrosine + tRNA(Tyr) <=> AMP + Diphosphate + L-Tyrosyl-tRNA(Tyr) (R02918, EC 6.1.1.1). Catalysed by tyrosyl-tRNA synthetase: BcrFT9_03694.
  L-Alanine => L-Alanyl-tRNA. ATP + L-Alanine + tRNA(Ala) <=> AMP + Diphosphate + L-Alanyl-tRNA (R03038, EC 6.1.1.7). Catalysed by alanyl-tRNA synthetase: BcrFT9_02767, BcrFT9_03454.
  L-Arginine => L-Arginyl-tRNA(Arg). ATP + L-Arginine + tRNA(Arg) <=> AMP + Diphosphate + L-Arginyl-tRNA(Arg) (R03646, EC 6.1.1.19). Catalysed by arginyl-tRNA synthetase: BcrFT9_04307.
  L-Asparagine => L-Asparaginyl-tRNA(Asn). ATP + L-Asparagine + tRNA(Asn) <=> AMP + Diphosphate + L-Asparaginyl-tRNA(Asn) (R03648, EC 6.1.1.22). Catalysed by asparaginyl-tRNA synthetase: BcrFT9_03606.
  L-Asparaginyl-tRNA(Asn) => L-Aspartyl-tRNA(Asn). L-Asparaginyl-tRNA(Asn) + L-Glutamate + Orthophosphate + ADP <=> L-Aspartyl-tRNA(Asn) + L-Glutamine + ATP + H2O (R04212, EC 6.3.5.6). Catalysed by aspartyl-tRNA(Asn)/glutamyl-tRNA(Gln) amidotransferase subunit A: BcrFT9_00325; aspartyl-tRNA(Asn)/glutamyl-tRNA(Gln) amidotransferase subunit B: BcrFT9_00326; aspartyl-tRNA(Asn)/glutamyl-tRNA(Gln) amidotransferase subunit C: BcrFT9_00324.
  L-Cysteine => L-Cysteinyl-tRNA(Cys). ATP + L-Cysteine + tRNA(Cys) <=> AMP + Diphosphate + L-Cysteinyl-tRNA(Cys) (R03650, EC 6.1.1.16). Catalysed by cysteinyl-tRNA synthetase: BcrFT9_00096.
  L-Glutamate => L-Glutamyl-tRNA(Gln). ATP + L-Glutamate + tRNA(Gln) <=> AMP + Diphosphate + L-Glutamyl-tRNA(Gln) (R03651, EC 6.1.1.24). Catalysed by nondiscriminating glutamyl-tRNA synthetase: BcrFT9_00094.
  Glutaminyl-tRNA => L-Glutamyl-tRNA(Gln). Glutaminyl-tRNA + L-Glutamate + Orthophosphate + ADP <=> L-Glutamyl-tRNA(Gln) + L-Glutamine + ATP + H2O (R03905, EC 6.3.5.7). Catalysed by aspartyl-tRNA(Asn)/glutamyl-tRNA(Gln) amidotransferase subunit A: BcrFT9_00325; aspartyl-tRNA(Asn)/glutamyl-tRNA(Gln) amidotransferase subunit B: BcrFT9_00326; aspartyl-tRNA(Asn)/glutamyl-tRNA(Gln) amidotransferase subunit C: BcrFT9_00324.
  Glycine => Glycyl-tRNA(Gly). ATP + Glycine + tRNA(Gly) <=> AMP + Diphosphate + Glycyl-tRNA(Gly) (R03654, EC 6.1.1.14). Catalysed by glycyl-tRNA synthetase: BcrFT9_03923.
  L-Histidine => L-Histidyl-tRNA(His). ATP + L-Histidine + tRNA(His) <=> AMP + Diphosphate + L-Histidyl-tRNA(His) (R03655, EC 6.1.1.21). Catalysed by histidyl-tRNA synthetase: BcrFT9_03466.
  L-Isoleucine => L-Isoleucyl-tRNA(Ile). ATP + L-Isoleucine + tRNA(Ile) <=> AMP + Diphosphate + L-Isoleucyl-tRNA(Ile) (R03656, EC 6.1.1.5). Catalysed by isoleucyl-tRNA synthetase: BcrFT9_03016, BcrFT9_01759.
  L-Leucine => L-Leucyl-tRNA. ATP + L-Leucine + tRNA(Leu) <=> AMP + Diphosphate + L-Leucyl-tRNA (R03657, EC 6.1.1.4). Catalysed by leucyl-tRNA synthetase: BcrFT9_03763.
  L-Lysine => L-Lysyl-tRNA. ATP + L-Lysine + tRNA(Lys) <=> AMP + Diphosphate + L-Lysyl-tRNA (R03658, EC 6.1.1.6). Catalysed by lysyl-tRNA synthetase, class II: BcrFT9_00081.
  L-Methionine => L-Methionyl-tRNA. ATP + L-Methionine + tRNA(Met) <=> AMP + Diphosphate + L-Methionyl-tRNA (R03659, EC 6.1.1.10). Catalysed by methionyl-tRNA synthetase: BcrFT9_00041, BcrFT9_04026.
  L-Phenylalanine => L-Phenylalanyl-tRNA(Phe). ATP + L-Phenylalanine + tRNA(Phe) <=> AMP + Diphosphate + L-Phenylalanyl-tRNA(Phe) (R03660, EC 6.1.1.20). Catalysed by phenylalanyl-tRNA synthetase alpha chain: BcrFT9_03608; phenylalanyl-tRNA synthetase beta chain: BcrFT9_03607.
  L-Proline => L-Prolyl-tRNA(Pro). ATP + L-Proline + tRNA(Pro) <=> AMP + Diphosphate + L-Prolyl-tRNA(Pro) (R03661, EC 6.1.1.15). Catalysed by prolyl-tRNA synthetase: BcrFT9_02945, BcrFT9_00426.
  L-Serine => L-Seryl-tRNA(Ser). ATP + L-Serine + tRNA(Ser) <=> AMP + Diphosphate + L-Seryl-tRNA(Ser) (R03662, EC 6.1.1.11). Catalysed by seryl-tRNA synthetase: BcrFT9_00015.
  L-Threonine => L-Threonyl-tRNA(Thr). ATP + L-Threonine + tRNA(Thr) <=> AMP + Diphosphate + L-Threonyl-tRNA(Thr) (R03663, EC 6.1.1.3). Catalysed by threonyl-tRNA synthetase: BcrFT9_03624.
  L-Tryptophan => L-Tryptophanyl-tRNA(Trp). ATP + L-Tryptophan + tRNA(Trp) <=> AMP + Diphosphate + L-Tryptophanyl-tRNA(Trp) (R03664, EC 6.1.1.2). Catalysed by tryptophanyl-tRNA synthetase: BcrFT9_01016.
  L-Valine => L-Valyl-tRNA(Val). ATP + L-Valine + tRNA(Val) <=> AMP + Diphosphate + L-Valyl-tRNA(Val) (R03665, EC 6.1.1.9). Catalysed by valyl-tRNA synthetase: BcrFT9_03523.
  L-Aspartate => L-Aspartyl-tRNA(Asp). tRNA(Asp) + L-Aspartate + ATP <=> L-Aspartyl-tRNA(Asp) + Diphosphate + AMP (R05577, EC 6.1.1.12). Catalysed by aspartyl-tRNA synthetase: BcrFT9_03465.
  L-Glutamate => L-Glutamyl-tRNA(Glu). tRNA(Glu) + L-Glutamate + ATP <=> L-Glutamyl-tRNA(Glu) + Diphosphate + AMP (R05578, EC 6.1.1.24). Catalysed by nondiscriminating glutamyl-tRNA synthetase: BcrFT9_00094.
  L-Serine => L-Seryl-tRNA(Sec). ATP + L-Serine + tRNA(Sec) <=> AMP + Diphosphate + L-Seryl-tRNA(Sec) (R08218, EC 6.1.1.11). Catalysed by seryl-tRNA synthetase: BcrFT9_00015.
  L-Seryl-tRNA(Sec) => L-Selenocysteinyl-tRNA(Sec). L-Seryl-tRNA(Sec) + Selenophosphoric acid <=> L-Selenocysteinyl-tRNA(Sec) + Orthophosphate (R08219, EC 2.9.1.1). Catalysed by L-seryl-tRNA(Ser) seleniumtransferase: BcrFT9_03858.

Other genes on the map
  BcrFT9_00007: tRNA-Ala [K14218]
  BcrFT9_00029: tRNA-Ala [K14218]
  BcrFT9_00166: tRNA-Ala [K14218]
  BcrFT9_00666: tRNA-Ala [K14218]
  BcrFT9_03893: tRNA-Ala [K14218]
  BcrFT9_00257: tRNA-Arg [K14219]
  BcrFT9_03895: tRNA-Arg [K14219]
  BcrFT9_00664: tRNA-Arg [K14219]
  BcrFT9_04119: tRNA-Arg [K14219]
  BcrFT9_00158: tRNA-Asn [K14220]
  BcrFT9_03882: tRNA-Asn [K14220]
  BcrFT9_00669: tRNA-Asn [K14220]
  BcrFT9_00249: tRNA-Asn [K14220]
  BcrFT9_00497: tRNA-Asn [K14220]
  BcrFT9_00253: tRNA-Asp [K14221]
  BcrFT9_00264: tRNA-Asp [K14221]
  BcrFT9_03888: tRNA-Asp [K14221]
  BcrFT9_04400: tRNA-Asp [K14221]
  BcrFT9_00267: tRNA-Asp [K14221]
  BcrFT9_00502: tRNA-Asp [K14221]
  BcrFT9_00510: tRNA-Cys [K14222]
  BcrFT9_00163: tRNA-Gln [K14223]
  BcrFT9_00508: tRNA-Gln [K14223]
  BcrFT9_00254: tRNA-Gln [K14223]
  BcrFT9_00659: tRNA-Gln [K14223]
  BcrFT9_00066: tRNA-Glu [K14224]
  BcrFT9_00670: tRNA-Glu [K14224]
  BcrFT9_00251: tRNA-Glu [K14224]
  BcrFT9_00160: tRNA-Glu [K14224]
  BcrFT9_00499: tRNA-Glu [K14224]
  BcrFT9_03880: tRNA-Glu [K14224]
  BcrFT9_04401: tRNA-Glu [K14224]
  BcrFT9_00165: tRNA-Gly [K14225]
  BcrFT9_00509: tRNA-Gly [K14225]
  BcrFT9_00662: tRNA-Gly [K14225]
  BcrFT9_03897: tRNA-Gly [K14225]
  BcrFT9_00259: tRNA-Gly [K14225]
  BcrFT9_03544: tRNA-Gly [K14225]
  BcrFT9_03884: tRNA-Gly [K14225]
  BcrFT9_00514: tRNA-Gly [K14225]
  BcrFT9_00507: tRNA-His [K14226]
  BcrFT9_00006: tRNA-Ile [K14227]
  BcrFT9_00668: tRNA-Ile [K14227]
  BcrFT9_00028: tRNA-Ile [K14227]
  BcrFT9_03883: tRNA-Ile [K14227]
  BcrFT9_00256: tRNA-Leu [K14228]
  BcrFT9_00511: tRNA-Leu [K14228]
  BcrFT9_00661: tRNA-Leu [K14228]
  BcrFT9_03898: tRNA-Leu [K14228]
  BcrFT9_00663: tRNA-Leu [K14228]
  BcrFT9_03896: tRNA-Leu [K14228]
  BcrFT9_00164: tRNA-Lys [K14229]
  BcrFT9_03885: tRNA-Lys [K14229]
  BcrFT9_03899: tRNA-Lys [K14229]
  BcrFT9_04402: tRNA-Lys [K14229]
  BcrFT9_00660: tRNA-Lys [K14229]
  BcrFT9_00255: tRNA-Lys [K14229]
  BcrFT9_03892: tRNA-Met [K14230]
  BcrFT9_00065: tRNA-Met [K14230]
  BcrFT9_00263: tRNA-Met [K14230]
  BcrFT9_00501: tRNA-Met [K14230]
  BcrFT9_03889: tRNA-Met [K14230]
  BcrFT9_03360: tRNA-Met [K14230]
  BcrFT9_03891: tRNA-Met [K14230]
  BcrFT9_00503: tRNA-Phe [K14231]
  BcrFT9_03887: tRNA-Phe [K14231]
  BcrFT9_04399: tRNA-Phe [K14231]
  BcrFT9_00258: tRNA-Pro [K14232]
  BcrFT9_03894: tRNA-Pro [K14232]
  BcrFT9_00665: tRNA-Pro [K14232]
  BcrFT9_00016: tRNA-Ser [K14233]
  BcrFT9_03890: tRNA-Ser [K14233]
  BcrFT9_00250: tRNA-Ser [K14233]
  BcrFT9_03881: tRNA-Ser [K14233]
  BcrFT9_00498: tRNA-Ser [K14233]
  BcrFT9_00159: tRNA-Thr [K14234]
  BcrFT9_00504: tRNA-Thr [K14234]
  BcrFT9_03886: tRNA-Thr [K14234]
  BcrFT9_03900: tRNA-Thr [K14234]
  BcrFT9_00506: tRNA-Trp [K14235]
  BcrFT9_00667: tRNA-Trp [K14235]
  BcrFT9_00162: tRNA-Tyr [K14236]
  BcrFT9_00658: tRNA-Tyr [K14236]
  BcrFT9_00505: tRNA-Tyr [K14236]
  BcrFT9_01080: tRNA-Val [K14237]
  BcrFT9_00161: tRNA-Val [K14237]
  BcrFT9_03901: tRNA-Val [K14237]
  BcrFT9_00657: tRNA-Val [K14237]
  BcrFT9_00500: tRNA-Val [K14237]
  BcrFT9_00252: tRNA-Val [K14237]
